Citrate cycle (TCA cycle) in Thiolapillus brandeum
Subsystem of KBase model GCF_000828615.1, a genome-scale metabolic model of Thiolapillus brandeum. It holds 11 reactions and 9 genes.
The model file names no subsystems; reactions are grouped by the subsystem or pathway that their identifiers have in BiGG, VMH, KEGG or MetaCyc, so a group may be only a fragment of its pathway.

1. (S)-malate:NAD+ oxidoreductase, EC 1.1.1.299, 1.1.1.37
   NAD + L-Malate <=> NADH + Oxaloacetate + H+  (cytosol)
   Genes: TBH_RS00835

2. acetyl-CoA:oxaloacetate C-acetyltransferase (thioester-hydrolysing), EC 2.3.3.1, 2.3.3.16, 2.3.3.3
   H2O + Acetyl-CoA + Oxaloacetate => CoA + H+ + Citrate  (cytosol)
   Genes: TBH_RS00840

3. citrate hydro-lyase (cis-aconitate-forming), EC 4.2.1.3, 4.2.1.4
   Citrate <=> H2O + cis-Aconitate  (cytosol)
   Genes: TBH_RS08745

4. isocitrate hydro-lyase (cis-aconitate-forming), EC 4.2.1.3
   Isocitrate <=> H2O + cis-Aconitate  (cytosol)
   Genes: TBH_RS08745

5. Succinate:CoA ligase (ADP-forming), EC 6.2.1.5
   ATP + CoA + Succinate <=> ADP + Phosphate + Succinyl-CoA  (cytosol)
   Genes: TBH_RS05285 and TBH_RS05280

6. succinyl-CoA:enzyme N6-(dihydrolipoyl)lysine S-succinyltransferase, EC 2.3.1.61
   Succinyl-CoA + Dihydrolipoamide <=> CoA + S-Succinyldihydrolipoamide  (cytosol)
   Genes: TBH_RS08340

7. 3-Carboxy-1-hydroxypropyl-ThPP:lipoamde, EC 1.2.4.2
   Lipoamide + 3-Carboxy-1-hydroxypropyl-ThPP <=> TPP + S-Succinyldihydrolipoamide  (cytosol)
   Genes: TBH_RS08335

8. 2-Oxoglutarate:Thiamin diphosphate 2-oxidoreductase(decarboxylating, EC 1.2.4.2
   2-Oxoglutarate + TPP + H+ => CO2 + 3-Carboxy-1-hydroxypropyl-ThPP  (cytosol)
   Genes: TBH_RS08335

9. (S)-malate hydro-lyase (fumarate-forming), EC 4.2.1.2
   L-Malate <=> H2O + Fumarate  (cytosol)
   Genes: TBH_RS08350

10. Isocitrate:NADP+ oxidoreductase (decarboxylating), EC 1.1.1.42
   NADP + Isocitrate <=> NADPH + H+ + Oxalosuccinate  (cytosol)
   Genes: TBH_RS08715

11. oxalosuccinate carboxy-lyase (2-oxoglutarate-forming), EC 1.1.1.42, 4.1.1.-
   H+ + Oxalosuccinate => CO2 + 2-Oxoglutarate  (cytosol)
   Genes: TBH_RS08715